A KEGG organism pathway
Organism: Neisseria gonorrhoeae FA 1090 (Prokaryotes > Bacteria > Betaproteobacteria > Neisseria)
Projected from a reference pathway through KEGG orthologs, so not all of it need apply to this organism.

[Reaction sequence 1]
1) Pyruvate => (S)-2-Acetolactate. (S)-2-Acetolactate + CO2 <=> 2 Pyruvate (R00226, EC 2.2.1.6). Catalysed by acetolactate synthase I/II/III large subunit: NGO_1236; acetolactate synthase I/III small subunit: NGO_1235.
2) (S)-2-Acetolactate <=> 3-Hydroxy-3-methyl-2-oxobutanoic acid (R05071, EC 1.1.1.86). Catalysed by ketol-acid reductoisomerase: NGO_1233.
3) 3-Hydroxy-3-methyl-2-oxobutanoic acid <=> (R)-2,3-Dihydroxy-3-methylbutanoate. (R)-2,3-Dihydroxy-3-methylbutanoate + NADP+ <=> 3-Hydroxy-3-methyl-2-oxobutanoic acid + NADPH + H+ (R04440, EC 1.1.1.86). Catalysed by ketol-acid reductoisomerase: NGO_1233.
* Alternative to steps 2-3: (S)-2-Acetolactate => (R)-2,3-Dihydroxy-3-methylbutanoate. (R)-2,3-Dihydroxy-3-methylbutanoate + NADP+ <=> (S)-2-Acetolactate + NADPH + H+ (R04439, EC 1.1.1.86). Catalysed by ketol-acid reductoisomerase: NGO_1233.
4) (R)-2,3-Dihydroxy-3-methylbutanoate => 3-Methyl-2-oxobutanoic acid. (R)-2,3-Dihydroxy-3-methylbutanoate <=> 3-Methyl-2-oxobutanoic acid + H2O (R04441, EC 4.2.1.9). Catalysed by dihydroxy-acid dehydratase: NGO_0809.
5) 3-Methyl-2-oxobutanoic acid => L-Valine. L-Valine + 2-Oxoglutarate <=> 3-Methyl-2-oxobutanoic acid + L-Glutamate (R01214, EC 2.6.1.42). Catalysed by branched-chain amino acid aminotransferase: NGO_1665.
6) New starting compound: 2-Oxobutanoate => (S)-2-Aceto-2-hydroxybutanoate. Pyruvate + 2-Oxobutanoate <=> (S)-2-Aceto-2-hydroxybutanoate + CO2 (R08648, EC 2.2.1.6). Catalysed by acetolactate synthase I/II/III large subunit: NGO_1236; acetolactate synthase I/III small subunit: NGO_1235.
7) (S)-2-Aceto-2-hydroxybutanoate <=> (R)-3-Hydroxy-3-methyl-2-oxopentanoate (R05069, EC 1.1.1.86). Catalysed by ketol-acid reductoisomerase: NGO_1233.
8) (R)-3-Hydroxy-3-methyl-2-oxopentanoate <=> (R)-2,3-Dihydroxy-3-methylpentanoate. (R)-2,3-Dihydroxy-3-methylpentanoate + NADP+ <=> (R)-3-Hydroxy-3-methyl-2-oxopentanoate + NADPH + H+ (R05068, EC 1.1.1.86). Catalysed by ketol-acid reductoisomerase: NGO_1233.
9) (R)-2,3-Dihydroxy-3-methylpentanoate => (S)-3-Methyl-2-oxopentanoic acid. (R)-2,3-Dihydroxy-3-methylpentanoate <=> (S)-3-Methyl-2-oxopentanoic acid + H2O (R05070, EC 4.2.1.9). Catalysed by dihydroxy-acid dehydratase: NGO_0809.
10) (S)-3-Methyl-2-oxopentanoic acid => L-Isoleucine. L-Isoleucine + 2-Oxoglutarate <=> (S)-3-Methyl-2-oxopentanoic acid + L-Glutamate (R02199, EC 2.6.1.42). Catalysed by branched-chain amino acid aminotransferase: NGO_1665.

[Reaction sequence 2]
1) 3-Methyl-2-oxobutanoic acid + Acetyl-CoA => alpha-Isopropylmalate. alpha-Isopropylmalate + CoA <=> Acetyl-CoA + 3-Methyl-2-oxobutanoic acid + H2O (R01213, EC 2.3.3.13). Catalysed by 2-isopropylmalate synthase: NGO_0848.
2) alpha-Isopropylmalate <=> (2R,3S)-3-Isopropylmalate. alpha-Isopropylmalate <=> 2-Isopropylmaleate + H2O (R03968, EC 4.2.1.33). Catalysed by 3-isopropylmalate/(R)-2-methylmalate dehydratase large subunit: NGO_0679; 3-isopropylmalate/(R)-2-methylmalate dehydratase small subunit: NGO_0677. Then: (2R,3S)-3-Isopropylmalate <=> 2-Isopropylmaleate + H2O (R04001, EC 4.2.1.33). Catalysed by 3-isopropylmalate/(R)-2-methylmalate dehydratase large subunit: NGO_0679; 3-isopropylmalate/(R)-2-methylmalate dehydratase small subunit: NGO_0677.
3) (2R,3S)-3-Isopropylmalate => 4-Methyl-2-oxopentanoate. (2R,3S)-3-Isopropylmalate + NAD+ <=> (2S)-2-Isopropyl-3-oxosuccinate + NADH + H+ (R04426, EC 1.1.1.85). Catalysed by 3-isopropylmalate dehydrogenase: NGO_0674. Then: 4-Methyl-2-oxopentanoate + CO2 <=> (2S)-2-Isopropyl-3-oxosuccinate (R01652). Non-enzymatic.

[Reaction sequence 3 (genes listed for only part of it)]
1) Pyruvate => (R)-2-Methylmalate. Reaction R07399. No gene is listed for this step.
2) (R)-2-Methylmalate => 2-Methylmaleate. (R)-2-Methylmalate <=> 2-Methylmaleate + H2O (R03896, EC 4.2.1.35). Catalysed by 3-isopropylmalate/(R)-2-methylmalate dehydratase large subunit: NGO_0679; 3-isopropylmalate/(R)-2-methylmalate dehydratase small subunit: NGO_0677.
3) 2-Methylmaleate => D-erythro-3-Methylmalate. 2-Methylmaleate + H2O <=> D-erythro-3-Methylmalate (R03898, EC 4.2.1.35). Catalysed by 3-isopropylmalate/(R)-2-methylmalate dehydratase large subunit: NGO_0679; 3-isopropylmalate/(R)-2-methylmalate dehydratase small subunit: NGO_0677.
4) D-erythro-3-Methylmalate => 2-Oxobutanoate. 2-Oxobutanoate + CO2 + NADH + H+ <=> D-erythro-3-Methylmalate + NAD+ (R00994, EC 1.1.1.85). Catalysed by 3-isopropylmalate dehydrogenase: NGO_0674.

[Further reactions]
* L-Threonine => 2-Oxobutanoate. L-Threonine <=> 2-Oxobutanoate + Ammonia (R00996, EC 4.3.1.19). Catalysed by threonine dehydratase: NGO_0444.
* 3-Methyl-2-oxobutanoic acid <=> L-Valine. L-Valine + Pyruvate <=> 3-Methyl-2-oxobutanoic acid + L-Alanine (R01215, EC 2.6.1.66). Catalysed by valine--pyruvate aminotransferase: NGO_0082; alanine-synthesizing transaminase: NGO_1047.
* L-Leucine <=> 4-Methyl-2-oxopentanoate. L-Leucine + 2-Oxoglutarate <=> 4-Methyl-2-oxopentanoate + L-Glutamate (R01090, EC 2.6.1.42). Catalysed by branched-chain amino acid aminotransferase: NGO_1665.

[Compounds on the reference map, across all species]
Pyruvate; Acetyl-CoA; 2-Oxobutanoate; L-Leucine; 3-Methyl-2-oxobutanoic acid; L-Valine; L-Threonine; 4-Methyl-2-oxopentanoate; L-Isoleucine; (S)-3-Methyl-2-oxopentanoic acid; 2-Methylmaleate; alpha-Isopropylmalate; (R)-2-Methylmalate; 2-Isopropylmaleate; 3-Hydroxy-3-methyl-2-oxobutanoic acid; (2S)-2-Isopropyl-3-oxosuccinate; (R)-2,3-Dihydroxy-3-methylbutanoate; (2R,3S)-3-Isopropylmalate; (S)-2-Aceto-2-hydroxybutanoate; (R)-2,3-Dihydroxy-3-methylpentanoate; (S)-2-Acetolactate; D-erythro-3-Methylmalate; (R)-3-Hydroxy-3-methyl-2-oxopentanoate

This pathway is Valine, leucine and isoleucine biosynthesis - Neisseria gonorrhoeae FA 1090.
KEGG pathway ngo00290
Class: Metabolism > Amino acid metabolism

[Modules complete in this genome]
* Valine/isoleucine biosynthesis, pyruvate => valine / 2-oxobutanoate => isoleucine (M00019)
* Isoleucine biosynthesis, threonine => 2-oxobutanoate => isoleucine (M00570)
* Leucine biosynthesis, 2-oxoisovalerate => 2-oxoisocaproate (M00432)

[Related pathways]
* Glycine, serine and threonine metabolism; Valine, leucine and isoleucine degradation; Pyruvate metabolism
